One subsystem of Generated by homology with MetaCyc database (JunGeng/Microbiota-D3), a genome-scale metabolic model of Haemophilus haemolyticus: 6 reactions and 5 genes.

1. inosine monophosphate cyclohydrolase;IMP cyclohydrolase, EC 3.5.4.10
   IMP + H2O <=> 5-formamido-1-(5-phospho-D-ribosyl)-imidazole-4-carboxamide  (system)
   Genes: WP_005645661.1

2. phosphoribosylaminoimidazolecarboxamide formyltransferase;AICAR transformylase;aminoimidazole carboxamide ribonucleotide formyltransferase, EC 2.1.2.3
   5-amino-1-(5-phospho-D-ribosyl)imidazole-4-carboxamide + FORMYL-THF-GLU-N <=> 5-formamido-1-(5-phospho-D-ribosyl)-imidazole-4-carboxamide + H4PteGlun  (system)
   Genes: WP_005645661.1

3. 5-(carboxyamino)imidazole ribonucleotide synthase, EC 6.3.4.18
   5-amino-1-(5-phospho-beta-D-ribosyl)imidazole + ATP + hydrogencarbonate => ADP + N5-carboxyaminoimidazole ribonucleotide + 2 H+ + phosphate  (system)
   Genes: WP_005645502.1

4. N5-carboxyaminoimidazole ribonucleotide mutase, EC 5.4.99.18
   N5-carboxyaminoimidazole ribonucleotide => 5-amino-1-(5-phospho-D-ribosyl)imidazole-4-carboxylate  (system)
   Genes: WP_005645493.1
   Evidence: PMID 8117684

5. phosphoribosylaminoimidazole-succinocarboxamide synthase;phosphoribosylamidoimidazole-succinocarboxamide synthetase, EC 6.3.2.6
   ATP + L-aspartate + 5-amino-1-(5-phospho-D-ribosyl)imidazole-4-carboxylate => ADP + 5'-phosphoribosyl-4-(N-succinocarboxamide)-5-aminoimidazole + H+ + phosphate  (system)
   Genes: WP_005644910.1

6. adenylosuccinate lyase;SAICAR lyase;5'-phosphoribosyl-4-(N-succinocarboxamide)-5-aminoimidazole lyase, EC 4.3.2.2
   5'-phosphoribosyl-4-(N-succinocarboxamide)-5-aminoimidazole <=> 5-amino-1-(5-phospho-D-ribosyl)imidazole-4-carboxamide + fumarate  (system)
   Genes: WP_005644061.1

Subsystem: inosine-5'-phosphate biosynthesis I